One subsystem of Pantoea_agglomerans_299R_SEED_model (roschlec/phdproject), a genome-scale metabolic model of Pantoea agglomerans 299R: 21 reactions and 33 genes.
The model file names no subsystems; reactions are grouped by the subsystem or pathway that their identifiers have in BiGG, VMH, KEGG or MetaCyc, so a group may be only a fragment of its pathway.

1. beta-D-Glucose:NAD+ 1-oxoreductase, EC 1.1.1.118, 1.1.1.47
   NAD + beta-D-Glucose <-> NADH + H+ + Gluconolactone  (cytosol_0)
   Genes: fig|6666666.267997.peg.2052 or fig|6666666.267997.peg.2052

2. beta-D-Glucose:NADP+ 1-oxoreductase, EC 1.1.1.119, 1.1.1.47
   NADP + beta-D-Glucose <-> NADPH + H+ + Gluconolactone  (cytosol_0)
   Genes: fig|6666666.267997.peg.2052 or fig|6666666.267997.peg.2052

3. ATP:D-ribose 5-phosphotransferase, EC 2.7.1.15
   ATP + D-Ribose <-> ADP + H+ + ribose-5-phosphate  (cytosol_0)
   Genes: fig|6666666.267997.peg.1669 or fig|6666666.267997.peg.3074 or fig|6666666.267997.peg.3831 or fig|6666666.267997.peg.1185 or fig|6666666.267997.peg.714

4. D ribose 5 phosphate aldose ketose isomerase, EC 5.3.1.6
   ribose-5-phosphate <-> D-Ribulose5-phosphate  (cytosol_0)
   Genes: fig|6666666.267997.peg.2682

5. D-Ribulose-5-phosphate 3-epimerase, EC 5.1.3.1
   D-Ribulose5-phosphate <-> D-Xylulose5-phosphate  (cytosol_0)
   Genes: fig|6666666.267997.peg.2742 or fig|6666666.267997.peg.1321

6. D Xylulose 5 phosphate D glyceraldehyde 3 phosphate lyase adding phosphate acetyl phosphate forming, EC 4.1.2.22, 4.1.2.9
   Phosphate + D-Xylulose5-phosphate -> H2O + Glyceraldehyde3-phosphate + Acetylphosphate  (cytosol_0)
   Genes: fig|6666666.267997.peg.2245

7. 2 dehydro 3 deoxy D gluconate 6 phosphate D glyceraldehyde 3 phosphate lyase, EC 4.1.2.-, 4.1.2.14
   2-Keto-3-deoxy-6-phosphogluconate <-> Pyruvate + Glyceraldehyde3-phosphate  (cytosol_0)
   Genes: fig|6666666.267997.peg.608 and fig|6666666.267997.peg.608

8. sedoheptulose 7 phosphate D glyceraldehyde 3 phosphate glyceronetransferase, EC 2.2.1.2
   Glyceraldehyde3-phosphate + Sedoheptulose7-phosphate <-> D-fructose-6-phosphate + D-Erythrose4-phosphate  (cytosol_0)
   Genes: fig|6666666.267997.peg.3806 or fig|6666666.267997.peg.398

9. 2 deoxy D ribose 5 phosphate acetaldehyde lyase D glyceraldehyde 3 phosphate forming, EC 4.1.2.4
   deoxyribose-5-phosphate <-> Acetaldehyde + Glyceraldehyde3-phosphate  (cytosol_0)
   Genes: fig|6666666.267997.peg.275

10. Sedoheptulose 7 phosphate D glyceraldehyde 3 phosphate glycolaldehyde transferase, EC 2.2.1.1
   Glyceraldehyde3-phosphate + Sedoheptulose7-phosphate <-> ribose-5-phosphate + D-Xylulose5-phosphate  (cytosol_0)
   Genes: (fig|6666666.267997.peg.397 or fig|6666666.267997.peg.2949) or fig|6666666.267997.peg.1894 or fig|6666666.267997.peg.1895

11. ATP D ribose 5 phosphate diphosphotransferase, EC 2.7.6.1
   ATP + ribose-5-phosphate <-> AMP + H+ + PRPP  (cytosol_0)
   Genes: fig|6666666.267997.peg.1585

12. D-Ribose 1,5-phosphomutase, EC 5.4.2.2, 5.4.2.7
   Ribose 1-phosphate <-> ribose-5-phosphate  (cytosol_0)
   Genes: fig|6666666.267997.peg.277 or fig|6666666.267997.peg.128

13. ATP:2-dehydro-3-deoxy-D-gluconate 6-phosphotransferase, EC 2.7.1.178, 2.7.1.45
   ATP + 2-keto-3-deoxygluconate <-> ADP + H+ + 2-Keto-3-deoxy-6-phosphogluconate  (cytosol_0)
   Genes: fig|6666666.267997.peg.2214

14. ATP R glycerate 2 phosphotransferase, EC 2.7.1.-, 2.7.1.165, 2.7.1.31
   ATP + Glycerate <-> ADP + H+ + 2-Phospho-D-glycerate  (cytosol_0)
   Genes: fig|6666666.267997.peg.474

15. 2-Deoxy-D-ribose 1-phosphate 1,5-phosphomutase, EC 5.4.2.7
   deoxyribose-1-phosphate <-> deoxyribose-5-phosphate  (cytosol_0)
   Genes: fig|6666666.267997.peg.277 or fig|6666666.267997.peg.128

16. Deoxyribokinase, EC 2.7.1.15
   ADP + H+ + deoxyribose-5-phosphate <-> ATP + Thyminose  (cytosol_0)
   Genes: fig|6666666.267997.peg.1669 or fig|6666666.267997.peg.3074 or fig|6666666.267997.peg.3831 or fig|6666666.267997.peg.1185 or fig|6666666.267997.peg.714

17. D-Gluconate:(acceptor) 2-oxidoreductase, EC 1.1.99.3
   FAD + H+ + GLCN <-> 2-Dehydro-D-gluconate + FADH2  (cytosol_0)
   Genes: (fig|6666666.267997.peg.1661 or fig|6666666.267997.peg.4167) or (fig|6666666.267997.peg.1662 or fig|6666666.267997.peg.4168) or (fig|6666666.267997.peg.1660 or fig|6666666.267997.peg.4166)

18. ATP:D-Gluconate 6-phosphotransferase, EC 2.7.1.12
   ATP + GLCN <-> ADP + H+ + 6-Phospho-D-gluconate  (cytosol_0)
   Genes: fig|6666666.267997.peg.2795 or fig|6666666.267997.peg.2795

19. 6-Phospho-D-gluconate:NADP+ 2-oxidoreductase (decarboxylating), EC 1.1.1.351, 1.1.1.44
   NADP + 6-Phospho-D-gluconate -> NADPH + CO2 + D-Ribulose5-phosphate  (cytosol_0)
   Genes: fig|6666666.267997.peg.1328

20. beta-D-Glucose-6-phosphate:NADP+ 1-oxoreductase, EC 1.1.1.49
   NADP + beta-D-Glucose 6-phosphate <-> NADPH + H+ + 6-phospho-D-glucono-1-5-lactone  (cytosol_0)
   Genes: fig|6666666.267997.peg.606

21. 6-Phospho-D-glucono-1,5-lactone lactonohydrolase, EC 3.1.1.31
   H2O + 6-phospho-D-glucono-1-5-lactone -> H+ + 6-Phospho-D-gluconate  (cytosol_0)
   Genes: fig|6666666.267997.peg.2173

Subsystem: Pentose phosphate pathway